Cardiolipin Biosynthesis CL(13:0/16:0/21:0/24:0) (SMP0622004)

Organism: Rattus norvegicus
Category: Metabolite Pathway / Metabolic
Propagated by homology from SMP0195082

Description:
Cardiolipin (CL) is an important component of the inner mitochondrial membrane where it constitutes about 20% of the total lipid composition. It is essential for the optimal function of numerous enzymes that are involved in mitochondrial energy metabolism (Wikipedia). Cardiolipin biosynthesis occurs mainly in the mitochondria, but there also exists an alternative synthesis route for CDP-diacylglycerol that takes place in the endoplasmic reticulum. This second route may supplement this pathway. All membrane-localized enzymes are coloured dark green in the image. First, dihydroxyacetone phosphate (or glycerone phosphate) from glycolysis is used by the cytosolic enzyme glycerol-3-phosphate dehydrogenase [NAD(+)] to synthesize sn-glycerol 3-phosphate. Second, the mitochondrial outer membrane enzyme glycerol-3-phosphate acyltransferase esterifies an acyl-group to the sn-1 position of sn-glycerol 3-phosphate to form 1-acyl-sn-glycerol 3-phosphate (lysophosphatidic acid or LPA). Third, the enzyme 1-acyl-sn-glycerol-3-phosphate acyltransferase converts LPA into phosphatidic acid (PA or 1,2-diacyl-sn-glycerol 3-phosphate) by esterifying an acyl-group to the sn-2 position of the glycerol backbone. PA is then transferred to the inner mitochondrial membrane to continue cardiolipin synthesis. Fourth, magnesium-dependent phosphatidate cytidylyltransferase catalyzes the conversion of PA into CDP-diacylglycerol. Fifth, CDP-diacylglycerol--glycerol-3-phosphate 3-phosphatidyltransferase synthesizes phosphatidylglycerophosphate (PGP). Sixth, phosphatidylglycerophosphatase and protein-tyrosine phosphatase dephosphorylates PGP to form phosphatidylglycerol (PG). Last, cardiolipin synthase catalyzes the synthesis of cardiolipin by transferring a phosphatidyl group from a second CDP-diacylglycerol to PG. It requires a divalent metal cation cofactor.

References:
PMID 15057822, PMID 22673903, PMID 15489334, PMID 15632090